AGORA2 Acinetobacter baumannii NIPH 527: Pyrimidine catabolism
Organism: Acinetobacter baumannii NIPH 527
8 reactions and 5 genes.

1. DUTP Diphosphatase, EC 3.6.1.-, 3.6.1.23, 3.6.1.9
   dUTP + H2O → dUMP + H+ + Diphosphate  (cytosol)
   Genes: F921_RS19960

2. 5-Nucleotidase (dUMP), EC 3.1.3.5, 3.1.3.89
   dUMP + H2O → Deoxyuridine + phosphate  (cytosol)
   Genes: F921_RS15230 or (F921_RS11085 or F921_RS14975)

3. 5-Nucleotidase (dCMP), EC 3.1.3.5, 3.1.3.89
   dCMP + H2O → Deoxycytidine + phosphate  (cytosol)
   Genes: F921_RS15230

4. 5-Nucleotidase (CMP), EC 3.1.3.5, 3.1.3.91
   CMP + H2O → Cytidine + phosphate  (cytosol)
   Genes: F921_RS15230

5. pyrimidine nucleoside phosphorylase cytosine, EC 2.4.2.2
   cytosine + alpha-D-Ribose 1-phosphate ⇌ Cytidine + phosphate  (cytosol)

6. 5-Nucleotidase (dTMP), EC 3.1.3.35, 3.1.3.5, 3.1.3.89
   dTMP + H2O → phosphate + Thymidine  (cytosol)
   Genes: F921_RS15230

7. P1,P4-Bis(5-nucleosyl)-tetraphosphate nucleotidohydrolase, EC 3.6.1.17
   H2O + P1,P4-Bis(5-uridyl) tetraphosphate; UppppU ⇌ 2 H+ + UMP + UTP  (cytosol)
   Genes: F921_RS15645

8. 5-Nucleotidase (UMP), EC 3.1.3.5
   H2O + UMP → phosphate + Uridine  (cytosol)
   Genes: F921_RS15230

Genes: F921_RS19960, F921_RS15230, F921_RS11085, F921_RS14975, F921_RS15645